Terpenoid backbone biosynthesis in Gardnerella vaginalis
Subsystem of 2702.336 (emmamglass/bacterialvaginosis_interactions), a genome-scale metabolic model of Gardnerella vaginalis. It holds 9 reactions and 6 genes.
The model file names no subsystems; reactions are grouped by the subsystem or pathway that their identifiers have in BiGG, VMH, KEGG or MetaCyc, so a group may be only a fragment of its pathway.
Identifiers like gva:HMPREF0424_0360 are KEGG genes, often of other species, which seem to stand in for this genome's matching genes.

1. Hydroxymethylglutaryl-Coa Reductase, EC 1.1.1.88
   Mevalonic acid + 2 NAD + CoA <=> HMG-CoA + 2 NADH + 2 H+  (cytosol)
   Genes: gva:HMPREF0424_0360

2. Atp:(R)-5-Diphosphomevalonate Carboxy-Lyase (Adding Atp; Isopentenyl-Diphosphate-Forming), EC 4.1.1.33
   5-diphosphomevalonate + ATP => Isopentenyldiphosphate + ADP + Phosphate + CO2  (cytosol)
   Genes: gva:HMPREF0424_0313

3. Isopentenylpyrophosphate Isomerase, EC 5.3.3.2
   Isopentenyldiphosphate <=> DMAPP  (cytosol)
   Genes: gva:HMPREF0424_0314

4. (2E,6E)-farnesyl diphosphate synthetase, EC 2.5.1.1
   Isopentenyldiphosphate + DMAPP => PPi + H+ + Geranyldiphosphate  (cytosol)
   Genes: gva:HMPREF0424_0690

5. (2E,6E)-farnesyl diphosphate synthase, EC 2.5.1.10
   Geranyldiphosphate + Isopentenyldiphosphate => Farnesyldiphosphate + PPi + H+  (cytosol)
   Genes: gva:HMPREF0424_0690

6. Trans,Trans-Farnesyl-Diphosphate:Isopentenyl-Diphosphate Farnesyltranstransferase, EC 2.5.1.29
   Isopentenyldiphosphate + Farnesyldiphosphate => Geranylgeranyl diphosphate + PPi + H+  (cytosol)
   Genes: gva:HMPREF0424_0690

7. Di-Trans,Poly-Cis-Decaprenyl-Diphosphate:Isopentenyl-Diphosphate, EC 2.5.1.31
   trans,trans,cis-Geranylgeranyl diphosphate + 7 Isopentenyldiphosphate => Bactoprenyl diphosphate + 7 PPi + 7 H+  (cytosol)
   Genes: gva:HMPREF0424_0451

8. (E)-4-hydroxy-3-methylbut-2-en-1-yl diphosphate reductase, EC 1.17.1.2
   1-Hydroxy-2-methyl-2-butenyl 4-diphosphate + NADH + H+ => H2O + NAD + DMAPP  (cytosol)
   Genes: tfr:BR63_04245

9. (E)-4-hydroxy-3-methylbut-2-en-1-yl diphosphate reductase, EC 1.17.1.2
   NADPH + H+ + 1-Hydroxy-2-methyl-2-butenyl 4-diphosphate => H2O + NADP + Isopentenyldiphosphate  (cytosol)
   Genes: tfr:BR63_04245

Genes: gva:HMPREF0424_0314, gva:HMPREF0424_0451, gva:HMPREF0424_0690, gva:HMPREF0424_0360, gva:HMPREF0424_0313, tfr:BR63_04245